model_Cparapsilosis_Clean (Jeong-Ih-Shin/polymicrobial-otitis-gem): Exchange and demand reactions
Organism: an organism or community that the file does not name
4 reactions.

Boundary reactions, extracellular, both ways: C00058_Formate; C00140_N-Acetyl-D-glucosamine; C01019_6-Deoxy-L-galactose; C00086_Urea.